. (ModelSEED/MicrobiomeNotebooks): Pentose phosphate pathway
Organism: Blautia hansenii DSM 20583
14 reactions and 16 genes.
The model file names no subsystems; reactions are grouped by the subsystem or pathway that their identifiers have in BiGG, VMH, KEGG or MetaCyc, so a group may be only a fragment of its pathway.

reaction | equation | compartment | EC | gene rule | PMID
ATP:D-ribose 5-phosphotransferase | ATP + D-Ribose => ADP + H+ + ribose-5-phosphate | cytosol | 2.7.1.15 | KPMKPI_01995 or KPMKPI_08745 | -
D-ribose-5-phosphate aldose-ketose-isomerase | ribose-5-phosphate <=> D-Ribulose5-phosphate | cytosol | 5.3.1.6 | KPMKPI_02545 | -
D-Ribulose-5-phosphate 3-epimerase | D-Ribulose5-phosphate <=> D-Xylulose5-phosphate | cytosol | 5.1.3.1 | KPMKPI_10895 | -
Sedoheptulose-7-phosphate:D-glyceraldehyde-3-phosphate glycolaldehyde transferase | Glyceraldehyde3-phosphate + Sedoheptulose7-phosphate <=> ribose-5-phosphate + D-Xylulose5-phosphate | cytosol | 2.2.1.1 | KPMKPI_14095 or KPMKPI_14100 or KPMKPI_14095 or KPMKPI_14100 | -
ATP:D-ribose-5-phosphate diphosphotransferase | ATP + ribose-5-phosphate <=> AMP + H+ + PRPP | cytosol | 2.7.6.1 | KPMKPI_07935 or KPMKPI_14235 | -
D-Ribose 1,5-phosphomutase | Ribose 1-phosphate <=> ribose-5-phosphate | cytosol | 5.4.2.2, 5.4.2.7 | KPMKPI_14025 | -
ATP:2-dehydro-3-deoxy-D-gluconate 6-phosphotransferase | ATP + 2-keto-3-deoxygluconate => ADP + H+ + 2-Keto-3-deoxy-6-phosphogluconate | cytosol | 2.7.1.178, 2.7.1.45 | KPMKPI_05380 or KPMKPI_05385 or KPMKPI_07340 | -
2-dehydro-3-deoxy-D-gluconate-6-phosphate D-glyceraldehyde-3-phosphate-lyase | 2-Keto-3-deoxy-6-phosphogluconate => Pyruvate + Glyceraldehyde3-phosphate | cytosol | 4.1.2.-, 4.1.2.14 | KPMKPI_05375 | -
2-dehydro-3-deoxy-D-gluconate D-glyceraldehyde-lyase (pyruvate-forming) | 2-keto-3-deoxygluconate <=> Pyruvate + D-Glyceraldehyde | cytosol | 4.1.2.-, 4.1.2.51 | KPMKPI_05375 | -
sedoheptulose-7-phosphate:D-glyceraldehyde-3-phosphate glyceronetransferase | Glyceraldehyde3-phosphate + Sedoheptulose7-phosphate <=> D-fructose-6-phosphate + D-Erythrose4-phosphate | cytosol | 2.2.1.2 | KPMKPI_14110 | -
2-deoxy-D-ribose-5-phosphate acetaldehyde-lyase (D-glyceraldehyde-3-phosphate-forming) | deoxyribose-5-phosphate <=> Acetaldehyde + Glyceraldehyde3-phosphate | cytosol | 4.1.2.4 | KPMKPI_13995 | -
6-Phospho-D-glucono-1,5-lactone lactonohydrolase | H2O + 6-phospho-D-glucono-1-5-lactone => H+ + 6-Phospho-D-gluconate | cytosol | 3.1.1.31 | KPMKPI_05520 | -
2-Deoxy-D-ribose 1-phosphate 1,5-phosphomutase | deoxyribose-1-phosphate <=> deoxyribose-5-phosphate | cytosol | 5.4.2.7 | KPMKPI_14025 | -
Deoxyribokinase | ADP + H+ + deoxyribose-5-phosphate <=> ATP + Thyminose | cytosol | 2.7.1.15 | KPMKPI_01995 or KPMKPI_08745 | -

Genes: KPMKPI_05375, KPMKPI_02545, KPMKPI_01995, KPMKPI_08745, KPMKPI_05380, KPMKPI_05385, KPMKPI_07340, KPMKPI_10895, KPMKPI_05520, KPMKPI_14110, KPMKPI_14025, KPMKPI_13995, KPMKPI_07935, KPMKPI_14235, KPMKPI_14095, KPMKPI_14100